A KEGG organism pathway
Organism: Pseudomonas aeruginosa YL84 (Prokaryotes > Bacteria > other Gammaproteobacteria > Pseudomonas)
Genes are placed on KEGG's reference pathway by orthology. The organism may not use every step.

[Reaction sequence 1 (genes listed for only part of it)]
(1) UDP-N-acetyl-alpha-D-glucosamine => UDP-3-O-(3-hydroxytetradecanoyl)-N-acetylglucosamine. (3R)-3-Hydroxytetradecanoyl-[acyl-carrier protein] + UDP-N-acetyl-alpha-D-glucosamine <=> Acyl-carrier protein + UDP-3-O-(3-hydroxytetradecanoyl)-N-acetylglucosamine (R04567, EC 2.3.1.129). Catalysed by UDP-N-acetylglucosamine acyltransferase: AI22_26715.
(2) UDP-3-O-(3-hydroxytetradecanoyl)-N-acetylglucosamine => UDP-3-O-(3-hydroxytetradecanoyl)-D-glucosamine. UDP-3-O-(3-hydroxytetradecanoyl)-N-acetylglucosamine + H2O <=> UDP-3-O-(3-hydroxytetradecanoyl)-D-glucosamine + Acetate (R04587, EC 3.5.1.108). Catalysed by UDP-3-O-[3-hydroxymyristoyl] N-acetylglucosamine deacetylase: lpxC (AI22_10125).
(3) UDP-3-O-(3-hydroxytetradecanoyl)-D-glucosamine => UDP-2,3-bis(3-hydroxytetradecanoyl)glucosamine. UDP-3-O-(3-hydroxytetradecanoyl)-D-glucosamine + (3R)-3-Hydroxytetradecanoyl-[acyl-carrier protein] <=> UDP-2,3-bis(3-hydroxytetradecanoyl)glucosamine + Acyl-carrier protein (R04550, EC 2.3.1.191). Catalysed by UDP-3-O-[3-hydroxymyristoyl] glucosamine N-acyltransferase: AI22_26725.
(4) UDP-2,3-bis(3-hydroxytetradecanoyl)glucosamine => Lipid X. UDP-2,3-bis(3-hydroxytetradecanoyl)glucosamine + H2O <=> UMP + Lipid X (R04549, EC 3.6.1.54). Catalysed by UDP-2,3-diacylglucosamine hydrolase: AI22_16955.
(5) UDP-2,3-bis(3-hydroxytetradecanoyl)glucosamine + Lipid X => Lipid A disaccharide. UDP-2,3-bis(3-hydroxytetradecanoyl)glucosamine + Lipid X <=> UDP + Lipid A disaccharide (R04606, EC 2.4.1.182). Catalysed by lipid-A-disaccharide synthase: AI22_26710.
(6) Lipid A disaccharide => 2,3,2'3'-Tetrakis(3-hydroxytetradecanoyl)-D-glucosaminyl-1,6-beta-D-glucosamine 1,4'-bisphosphate. ATP + Lipid A disaccharide <=> ADP + 2,3,2'3'-Tetrakis(3-hydroxytetradecanoyl)-D-glucosaminyl-1,6-beta-D-glucosamine 1,4'-bisphosphate (R04657, EC 2.7.1.130). Catalysed by tetraacyldisaccharide 4'-kinase: AI22_23380.
(7) 2,3,2'3'-Tetrakis(3-hydroxytetradecanoyl)-D-glucosaminyl-1,6-beta-D-glucosamine 1,4'-bisphosphate => 3-Deoxy-D-manno-octulosonyl-lipid IV(A). 2,3,2'3'-Tetrakis(3-hydroxytetradecanoyl)-D-glucosaminyl-1,6-beta-D-glucosamine 1,4'-bisphosphate + CMP-3-deoxy-D-manno-octulosonate <=> 3-Deoxy-D-manno-octulosonyl-lipid IV(A) + CMP (R04658, EC 2.4.99.12). Catalysed by 3-deoxy-D-manno-octulosonic-acid transferase: AI22_06940.
(8) 3-Deoxy-D-manno-octulosonyl-lipid IV(A) => KDO2-lipid IVA. 3-Deoxy-D-manno-octulosonyl-lipid IV(A) + CMP-3-deoxy-D-manno-octulosonate <=> KDO2-lipid IVA + CMP (R05074, EC 2.4.99.13). Catalysed by 3-deoxy-D-manno-octulosonic-acid transferase: AI22_06940.
(9) KDO2-lipid IVA => Lauroyl-KDO2-lipid IV(A). Dodecanoyl-[acyl-carrier protein] + KDO2-lipid IVA <=> Lauroyl-KDO2-lipid IV(A) + Acyl-carrier protein (R05146, EC 2.3.1.241). Catalysed by Kdo2-lipid IVA lauroyltransferase/acyltransferase: AI22_03855, AI22_24715.
(10) Lauroyl-KDO2-lipid IV(A) => KDO2-lipid A. Reaction R05075. No gene is listed for this step.

[Further reactions]
1-Dephospho-KDO2-lipid A => 1-PEtN-KDO2-lipid A. Phosphatidylethanolamine + 1-Dephospho-KDO2-lipid A <=> Diacylglycerol + 1-PEtN-KDO2-lipid A (R12202, EC 2.7.8.43). Catalysed by lipid A ethanolaminephosphotransferase: AI22_17935, AI22_25090.
Undecaprenyl phosphate alpha-L-Ara4N + 2,3,2'3'-Tetrakis(3-hydroxytetradecanoyl)-D-glucosaminyl-1,6-beta-D-glucosamine 1,4'-bisphosphate => Lipid IIA. Undecaprenyl phosphate alpha-L-Ara4N + 2,3,2'3'-Tetrakis(3-hydroxytetradecanoyl)-D-glucosaminyl-1,6-beta-D-glucosamine 1,4'-bisphosphate <=> Lipid IIA + di-trans,poly-cis-Undecaprenyl phosphate (R09773, EC 2.4.2.43). Catalysed by 4-amino-4-deoxy-L-arabinose transferase: AI22_26265.
Lipid IVB => Deacyl-lipid IVB. Lipid IVB + H2O <=> Deacyl-lipid IVB + (R)-3-Hydroxymyristic acid (R12198, EC 3.1.1.-). Catalysed by lipid A 3-O-deacylase: AI22_08785.
Undecaprenyl phosphate alpha-L-Ara4N + Lipid IVB => Lipid IIB. Undecaprenyl phosphate alpha-L-Ara4N + Lipid IVB <=> Lipid IIB + di-trans,poly-cis-Undecaprenyl phosphate (R12207, EC 2.4.2.43). Catalysed by 4-amino-4-deoxy-L-arabinose transferase: AI22_26265.
2,3,2'3'-Tetrakis(3-hydroxytetradecanoyl)-D-glucosaminyl-1,6-beta-D-glucosamine 1,4'-bisphosphate => Deacyl-lipid IVA. 2,3,2'3'-Tetrakis(3-hydroxytetradecanoyl)-D-glucosaminyl-1,6-beta-D-glucosamine 1,4'-bisphosphate + H2O <=> Deacyl-lipid IVA + (R)-3-Hydroxymyristic acid (R12199, EC 3.1.1.-). Catalysed by lipid A 3-O-deacylase: AI22_08785.
Undecaprenyl phosphate alpha-L-Ara4N + KDO2-lipid A => alpha-Kdo-(2->4)-alpha-Kdo-(2->6)-[4-P-L-Ara4N]-lipid A. KDO2-lipid A + Undecaprenyl phosphate alpha-L-Ara4N <=> alpha-Kdo-(2->4)-alpha-Kdo-(2->6)-[4-P-L-Ara4N]-lipid A + di-trans,poly-cis-Undecaprenyl phosphate (R09781, EC 2.4.2.43). Catalysed by 4-amino-4-deoxy-L-arabinose transferase: AI22_26265.
KDO2-lipid A => KDO2-lipid A 1-(2-aminoethyl diphosphate). Phosphatidylethanolamine + KDO2-lipid A <=> Diacylglycerol + KDO2-lipid A 1-(2-aminoethyl diphosphate) (R11555, EC 2.7.8.43). Catalysed by lipid A ethanolaminephosphotransferase: AI22_17935, AI22_25090.
KDO2-lipid A 1-(2-aminoethyl diphosphate) => KDO2-lipid A 1,4'-bis(2-aminoethyl diphosphate). Phosphatidylethanolamine + KDO2-lipid A 1-(2-aminoethyl diphosphate) <=> Diacylglycerol + KDO2-lipid A 1,4'-bis(2-aminoethyl diphosphate) (R11557, EC 2.7.8.43). Catalysed by lipid A ethanolaminephosphotransferase: AI22_17935, AI22_25090.
KDO2-lipid A => (S)-2-Hydroxymyristate-modified lipid A. KDO2-lipid A + 2-Oxoglutarate + Oxygen <=> (S)-2-Hydroxymyristate-modified lipid A + Succinate + CO2 (R12210, EC 1.14.11.-). Catalysed by beta-hydroxylase: AI22_12200, AI22_09590.
D-Arabinose 5-phosphate => 3-Deoxy-D-manno-octulosonate 8-phosphate. 3-Deoxy-D-manno-octulosonate 8-phosphate + Orthophosphate <=> Phosphoenolpyruvate + D-Arabinose 5-phosphate + H2O (R03254, EC 2.5.1.55). Catalysed by 2-dehydro-3-deoxyphosphooctonate aldolase (KDO 8-P synthase): AI22_26675.
3-Deoxy-D-manno-octulosonate 8-phosphate => 3-Deoxy-D-manno-octulosonate. 3-Deoxy-D-manno-octulosonate 8-phosphate + H2O <=> 3-Deoxy-D-manno-octulosonate + Orthophosphate (R03350, EC 3.1.3.45). Catalysed by 3-deoxy-D-manno-octulosonate 8-phosphate phosphatase (KDO 8-P phosphatase): AI22_09860.
3-Deoxy-D-manno-octulosonate => CMP-3-deoxy-D-manno-octulosonate. CTP + 3-Deoxy-D-manno-octulosonate <=> Diphosphate + CMP-3-deoxy-D-manno-octulosonate (R03351, EC 2.7.7.38). Catalysed by 3-deoxy-manno-octulosonate cytidylyltransferase (CMP-KDO synthetase): AI22_23370, AI22_13485.
Sedoheptulose 7-phosphate <=> D-glycero-beta-D-manno-Heptose 7-phosphate (R05645, EC 5.3.1.28). Catalysed by D-sedoheptulose 7-phosphate isomerase: AI22_10025.
D-glycero-beta-D-manno-Heptose 7-phosphate => D-glycero-beta-D-manno-Heptose 1,7-bisphosphate. ATP + D-glycero-beta-D-manno-Heptose 7-phosphate <=> ADP + D-glycero-beta-D-manno-Heptose 1,7-bisphosphate (R05646, EC 2.7.1.167). Catalysed by D-beta-D-heptose 7-phosphate kinase / D-beta-D-heptose 1-phosphate adenosyltransferase: AI22_06895.
D-glycero-beta-D-manno-Heptose 1,7-bisphosphate => D-glycero-beta-D-manno-Heptose 1-phosphate. D-glycero-beta-D-manno-Heptose 1,7-bisphosphate + H2O <=> D-glycero-beta-D-manno-Heptose 1-phosphate + Orthophosphate (R05647, EC 3.1.3.82). Catalysed by D-glycero-D-manno-heptose 1,7-bisphosphate phosphatase: AI22_03880.
D-glycero-beta-D-manno-Heptose 1-phosphate => ADP-D-glycero-beta-D-manno-heptose. ATP + D-glycero-beta-D-manno-Heptose 1-phosphate <=> Diphosphate + ADP-D-glycero-beta-D-manno-heptose (R05644, EC 2.7.7.70). Catalysed by D-beta-D-heptose 7-phosphate kinase / D-beta-D-heptose 1-phosphate adenosyltransferase: AI22_06895.
ADP-D-glycero-beta-D-manno-heptose <=> ADP-L-glycero-beta-D-manno-heptose (R05176, EC 5.1.3.20). Catalysed by ADP-L-glycero-D-manno-heptose 6-epimerase: AI22_25225.
Sedoheptulose 7-phosphate <=> D-glycero-alpha-D-manno-Heptose 7-phosphate (R09769, EC 5.3.1.28). Catalysed by D-sedoheptulose 7-phosphate isomerase: AI22_10025.
D-glycero-alpha-D-manno-Heptose 1,7-bisphosphate => D-glycero-alpha-D-manno-Heptose 1-phosphate. D-glycero-alpha-D-manno-Heptose 1,7-bisphosphate + H2O <=> D-glycero-alpha-D-manno-Heptose 1-phosphate + Orthophosphate (R09771, EC 3.1.3.83). Catalysed by D-glycero-D-manno-heptose 1,7-bisphosphate phosphatase: AI22_03880.
Octadecanoyl-[acyl-carrier protein] + H. pylori KDO2-lipid IVA <=> Stearoyl-KDO2-lipid IVA + Acyl-carrier protein (R12193, EC 2.3.1.-). Catalysed by Kdo2-lipid IVA lauroyltransferase/acyltransferase: AI22_03855, AI22_24715.
D-Arabinose 5-phosphate <=> D-Ribulose 5-phosphate (R01530, EC 5.3.1.13). Catalysed by arabinose-5-phosphate isomerase: AI22_09865.
3-Deoxy-D-manno-octulosonyl-lipid IV(A) + CMP-3-deoxy-D-manno-octulosonate <=> Di[3-deoxy-D-manno-octulosonyl]-lipid IV(A) + CMP (R06285, EC 2.4.99.13). Catalysed by 3-deoxy-D-manno-octulosonic-acid transferase: AI22_06940.

[Other genes on the map]
AI22_06820: ADP-heptose:LPS heptosyl transferase [K02841; EC 2.4.99.23]
AI22_06815: ADP-heptose--LPS heptosyltransferase [K02843; EC 2.4.99.24]
AI22_06830: lipopolysaccharide core heptose(I) kinase RfaP [K02848; EC 2.7.1.235]
AI22_09565: membrane protein [K19353; EC 2.7.8.-]
AI22_06825: glucosyltransferase [K02844; EC 2.4.1.-]

This pathway is Lipopolysaccharide biosynthesis - Pseudomonas aeruginosa YL84.
KEGG pathway paeg00540
Class: Metabolism > Glycan biosynthesis and metabolism
